myo-inositol degradation I in an organism or community that the file does not name
Subsystem of agita_genomic (mishakula-group/Dechloromonas_agitata_GSM), a genome-scale metabolic model of an organism or community that the file does not name. It holds 3 reactions and 2 genes.

- NAD-c0 + CoA-c0 + 3-Oxopropanoate-c0 → CO2-c0 + NADH-c0 + Acetyl-CoA-c0 in the cytosol. 3-Oxopropanoate:NAD+ oxidoreductase (decarboxylating, CoA-acetylating) (EC 1.2.1.18), encoded by NZ_KI912532_1_1338042_1336603 or NZ_KI912532_1_1972421_1970919. Closed in the default model.
- NADP-c0 + CoA-c0 + 3-Oxopropanoate-c0 → CO2-c0 + NADPH-c0 + Acetyl-CoA-c0 in the cytosol. 3-Oxopropanoate:NADP+ oxidoreductase (decarboxylating, CoA-acetylating) (EC 1.2.1.18), encoded by NZ_KI912532_1_1338042_1336603 or NZ_KI912532_1_1972421_1970919.
- NADP-c0 + CoA-c0 + 3-Oxopropanoate-c0 ⇌ H+-c0 + NADPH-c0 + Malonyl-CoA-c0 in the cytosol. 3-oxopropanoate:NADP+ oxidoreductase (CoA-malonylating) (EC 1.2.1.18), encoded by NZ_KI912532_1_1338042_1336603 or NZ_KI912532_1_1972421_1970919.

Genes: NZ_KI912532_1_1338042_1336603, NZ_KI912532_1_1972421_1970919